981333.9 (emmamglass/ProbioticsAndWomensHealth): Chlorocyclohexane and chlorobenzene degradation
Organism: Acinetobacter parvus DSM 16617 = CIP 108168
10 reactions and 5 genes.
The model file names no subsystems; reactions are grouped by the subsystem or pathway that their identifiers have in BiGG, VMH, KEGG or MetaCyc, so a group may be only a fragment of its pathway.
The model names genes by KEGG entries, such as ads:FPL17_07550. These are probably homologs, not this organism's own genes.

1. 4-carboxymethylenebut-2-en-4-olide lactonohydrolase (rxn38509_c), EC 3.1.1.45
   trans-4-Carboxymethylenebut-2-en-4-olide + H2O <=> Maleylacetate + H+  (cytosol)
   Genes: ads:FPL17_07550 or xba:C7S18_18470 or cap:CLDAP_13410

2. 4-Carboxymethylenebut-2-en-4-olide lactonohydrolase (rxn38059_c), EC 3.1.1.45
   4-Carboxymethylenebut-2-en-4-olide + H2O <=> H+ + Maleylacetate  (cytosol)
   Genes: ads:FPL17_07550 or xba:C7S18_18470 or cap:CLDAP_13410

3. 4-carboxymethylenebut-2-en-4-olide lactonohydrolase (rxn04650_c), EC 3.1.1.45
   2,5-Dichloro-carboxymethylenebut-2-en-4-olide + H2O => 2,5-Dichloro-4-oxohex-2-enedioate + H+  (cytosol)
   Genes: ads:FPL17_07550 or xba:C7S18_18470 or cap:CLDAP_13410

4. 2,3,5-trichlorodienelactone lactonohydrolase (rxn15998_c), EC 3.1.1.45
   2,3,5-Trichlorodienelactone + H2O => 2,3,5-Trichloromaleylacetate + H+  (cytosol)
   Genes: ads:FPL17_07550 or xba:C7S18_18470 or cap:CLDAP_13410

5. Protoanemonin lactonohydrolase (rxn03800_c), EC 3.1.1.45
   Protoanemonin + H2O <=> cis-Acetylacrylate + H+  (cytosol)
   Genes: ads:FPL17_07550 or xba:C7S18_18470 or cap:CLDAP_13410

6. 1,3,4,6-Tetrachloro-1,4-cyclohexadiene chlorohydrolase (rxn20040_c), EC 3.8.1.5
   1,3,4,6-Tetrachloro-1,4-cyclohexadiene + H2O <=> H+ + Cl- + 2,4,5-Trichloro-2,5-cyclohexadiene-1-ol  (cytosol)
   Genes: dia:Dtpsy_1592

7. LINB2-RXN (rxn20041_c), EC 3.8.1.5
   2,4,5-Trichloro-2,5-cyclohexadiene-1-ol + H2O <=> 2,5-Dichloro-2,5-cyclohexadiene-1,4-diol + H+ + Cl-  (cytosol)
   Genes: dia:Dtpsy_1592

8. beta-hexachlorocyclohexane halidohydrolase (rxn07484_c), EC 3.8.1.5
   beta-BHC + H2O <=> beta-2,3,4,5,6-Pentachlorocyclohexanol + H+ + Cl-  (cytosol)
   Genes: dia:Dtpsy_1592

9. beta-2,3,4,5,6-Pentachlorocyclohexanol halidohydrolase (rxn07485_c), EC 3.8.1.5
   H2O + beta-2,3,4,5,6-Pentachlorocyclohexanol <=> beta-2,3,5,6-Tetrachloro-1,4-cyclohexanediol + H+ + Cl-  (cytosol)
   Genes: dia:Dtpsy_1592

10. Chloroacetic acid halidohydrolase (rxn03599_c), EC 3.8.1.2, 3.8.1.3
   H2O + Chloroacetic acid <=> H+ + Cl- + Glycolate  (cytosol)
   Genes: hmi:soil367_14890

Genes: ads:FPL17_07550, xba:C7S18_18470, cap:CLDAP_13410, dia:Dtpsy_1592, hmi:soil367_14890